One subsystem of Path2Models BMID000000141245, a genome-scale metabolic model of Acidilobus saccharovorans (strain DSM 16705 / VKM B-2471 / 345-15): 12 reactions and 14 genes.
The model assigns no subsystems; reactions are grouped by the KEGG pathway of their KEGG reaction, so a group may be only a fragment of its pathway. Arrows are two-way because the pipeline did not curate directions.

- H(+) + CDP + flavin mononucleotide ⇌ riboflavin + CTP(3-) in the intracellular. CTP:riboflavin 5'-phosphotransferase (EC 2.7.1.161), encoded by ASAC_RS05185 [ASAC_1027] or MetaCyc_GH9G_1059_MONOMER.
- H(+) + riboflavin + 5-amino-6-(D-ribitylamino)uracil ⇌ H(+) + 2 6,7-dimethyl-8-(1-D-ribityl)lumazine in the intracellular. 6,7-Dimethyl-8-(1-D-ribityl)lumazine:6,7-dimethyl-8-(1-D-ribityl)lumazine 2,3-butanediyltransferase (EC 2.5.1.9), encoded by ribC [ASAC_0150] or MetaCyc_GH9G_153_MONOMER.
- H(+) + 6,7-dimethyl-8-(1-D-ribityl)lumazine + 2 H2O + phosphate ⇌ H(+) + 1-deoxy-L-glycero-tetrulose 4-phosphate + 5-amino-6-(D-ribitylamino)uracil in the intracellular. 5-amino-6-(D-ribitylamino)uracil butanedionetransferase (EC 2.5.1.78, 2.5.1.9), encoded by ribH [ASAC_0812] or MetaCyc_GH9G_153_MONOMER or MetaCyc_GH9G_836_MONOMER.
- 5-amino-6-(D-ribitylamino)uracil + phosphate ⇌ 5-amino-6-(5-phospho-D-ribitylamino)uracil + H2O in the intracellular. R07280 (EC 3.1.3.-), no gene assigned.
- H(+) + 5-amino-6-(5-phospho-D-ribosylamino)uracil + NADPH ⇌ 5-amino-6-(5-phospho-D-ribitylamino)uracil + NADP(+) in the intracellular. 5-amino-6-(5-phosphoribitylamino)uracil:NADP+ 1'-oxidoreductase (EC 1.1.1.193), encoded by MetaCyc_GH9G_1193_MONOMER.
- H(+) + NADPH + 2,5-diamino-4-hydroxy-6-(5-phosphonatoribosylamino)pyrimidine(3-) ⇌ 2,5-diamino-6-(1-D-ribitylamino)pyrimidin-4(3H)-one 5'-phosphate + NADP(+) in the intracellular. 2,5-diamino-6-(5-phospho-D-ribitylamino)pyrimidin-4(3H)-one:NADP+ 1'-oxidoreductase (EC 1.1.1.302), encoded by ASAC_RS05840 [ASAC_1153].
- H(+) + NADH(2-) + 2,5-diamino-4-hydroxy-6-(5-phosphonatoribosylamino)pyrimidine(3-) ⇌ 2,5-diamino-6-(1-D-ribitylamino)pyrimidin-4(3H)-one 5'-phosphate + NAD(+) in the intracellular. 2,5-diamino-6-(5-phospho-D-ribitylamino)pyrimidin-4(3H)-one:NAD+ 1'-oxidoreductase (EC 1.1.1.302), encoded by ASAC_RS05840 [ASAC_1153].
- H(+) + 1-deoxy-L-glycero-tetrulose 4-phosphate + formate ⇌ D-ribulose 5-phosphate(2-) in the intracellular. D-ribulose 5-phosphate formate-lyase (L-3,4-dihydroxybutan-2-one 4-phosphate-forming) (EC 4.1.99.12), encoded by ASAC_RS00755 [ASAC_0151] or MetaCyc_GH9G_154_MONOMER.
- H(+) + flavin mononucleotide + ADP ⇌ riboflavin + ATP in the intracellular. ATP:riboflavin 5'-phosphotransferase (EC 2.7.1.26), encoded by ASAC_RS05185 [ASAC_1027].
- 3 H2O + GTP ⇌ 2 H(+) + 2-amino-5-formylamino-6-(1-D-ribosylamino)pyrimidin-4(3H)-one 5'-phosphate + 2 phosphate in the intracellular. GTP 8,9-hydrolase (phosphate-forming) (EC 3.5.4.29), encoded by ASAC_RS04075 [ASAC_0813] or MetaCyc_GH9G_837_MONOMER.
- H2O + 2-amino-5-formylamino-6-(1-D-ribosylamino)pyrimidin-4(3H)-one 5'-phosphate ⇌ H(+) + formate + 2,5-diamino-4-hydroxy-6-(5-phosphonatoribosylamino)pyrimidine(3-) in the intracellular. 2-amino-5-formylamino-6-(5-phospho-D-ribosylamino)pyrimidin-4(3H)-one amidohydrolase (EC 3.5.1.102), no gene assigned.
- H(+) + ATP + flavin mononucleotide ⇌ diphosphate(3-) + FAD in the intracellular. ATP:FMN adenylyltransferase (EC 2.7.7.2), encoded by ASAC_RS04765 [ASAC_0945] or MetaCyc_GH9G_976_MONOMER.

Genes: ASAC_RS00755, MetaCyc_GH9G_154_MONOMER, ribH, MetaCyc_GH9G_153_MONOMER, MetaCyc_GH9G_836_MONOMER, ribC, ASAC_RS05185, MetaCyc_GH9G_1059_MONOMER, ASAC_RS05840, ASAC_RS04075, MetaCyc_GH9G_837_MONOMER, ASAC_RS04765, MetaCyc_GH9G_976_MONOMER, MetaCyc_GH9G_1193_MONOMER

Subsystem: Riboflavin metabolism